A KEGG organism pathway
Organism: Bradyrhizobium sp. NDS-1 (Prokaryotes > Bacteria > Alphaproteobacteria > Bradyrhizobium)
The steps and any description are KEGG's general ones. This genome's genes are matched to them by orthology.
Only part of this genome's gene assignments is listed here.

Reactions
* Glycerone phosphate => D-Glyceraldehyde 3-phosphate. D-Glyceraldehyde 3-phosphate <=> Glycerone phosphate (R01015, EC 5.3.1.1). Catalysed by triosephosphate isomerase (TIM): tpiA (RX330_18570).

Name of this pathway: Inositol phosphate metabolism - Bradyrhizobium sp. NDS-1
KEGG pathway bran00562
Class: Metabolism > Carbohydrate metabolism
